Path2Models BMID000000141708: Glycerophospholipid metabolism
Organism: Thermincola potens (strain JR)
21 reactions and 26 genes.
The model assigns no subsystems; reactions are grouped by the KEGG pathway of their KEGG reaction, so a group may be only a fragment of its pathway. Arrows are two-way because the pipeline did not curate directions.

1. CDP-diacylglycerol:L-serine 3-phosphatidyltransferase (MNXR58187_i), EC 2.7.8.8
   H(+) + CMP + 3-sn-phosphatidyl-L-serine <=> a CDP-diacylglycerol + L-serine  (intracellular)
   Genes: TherJR_1957 or MetaCyc_GHIM_2000_MONOMER
   KEGG R01800

2. CTP:phosphatidate cytidyltransferase (MNXR5890_i), EC 2.7.7.41
   H(+) + diphosphate(3-) + a CDP-diacylglycerol <=> H(+) + a 1,2-diacylglycerol-3-phosphate + CTP(3-)  (intracellular)
   Genes: TherJR_1363 or MetaCyc_GHIM_1404_MONOMER
   KEGG R01799

3. acyl-CoA:1-acyl-sn-glycerol-3-phosphate 2-O-acyltransferase (MNXR7806_i), EC 2.3.1.51
   a 1,2-diacylglycerol-3-phosphate + CoA <=> 1-acyl-sn-glycerol 3-phosphate + acyl-CoA  (intracellular)
   Genes: TherJR_1591 or MetaCyc_GHIM_1632_MONOMER
   KEGG R02241

4. acyl-CoA:sn-glycerol-3-phosphate 1-O-acyltransferase (MNXR6027_i), EC 2.3.1.15
   CoA + 1-acyl-sn-glycerol 3-phosphate <=> acyl-CoA + sn-glycerol 3-phosphate(2-)  (intracellular)
   Genes: TherJR_1581 or TherJR_2078 or MetaCyc_GHIM_1622_MONOMER
   KEGG R00851

5. sn-Glycerol-3-phosphate:NAD+ 2-oxidoreductase (MNXR2438_i), EC 1.1.1.261, 1.1.1.8, 1.1.1.94
   H(+) + NADH(2-) + glycerone phosphate <=> sn-glycerol 3-phosphate(2-) + NAD(+)  (intracellular)
   Genes: TherJR_1580
   KEGG R00842

6. sn-Glycerol-3-phosphate:NADP+ 2-oxidoreductase (MNXR2439_i), EC 1.1.1.261, 1.1.1.94
   H(+) + NADPH + glycerone phosphate <=> NADP(+) + sn-glycerol 3-phosphate(2-)  (intracellular)
   Genes: TherJR_1580 or MetaCyc_GHIM_1621_MONOMER
   KEGG R00844

7. CDP-diacylglycerol:sn-glycerol-3-phosphate 3-phosphatidyltransferase (MNXR1099_i), EC 2.7.8.5
   H(+) + CMP + 3-(3-sn-phosphatidyl)-sn-glycerol 1-phosphate <=> a CDP-diacylglycerol + sn-glycerol 3-phosphate(2-)  (intracellular)
   Genes: TherJR_1434 or TherJR_1964 or MetaCyc_GHIM_2007_MONOMER or MetaCyc_GHIM_1475_MONOMER
   KEGG R01801

8. CDP-diacylglycerol:phosphatidylglycerol 3-phosphatidyltransferase (MNXR59314_i), EC 2.7.8.-, 2.7.8.5
   H(+) + CMP + a cardiolipin <=> a CDP-diacylglycerol + sn-glycerol 3-phosphate(2-)  (intracellular)
   Genes: TherJR_0909
   KEGG R02030

9. R07390 (MNXR56282_i), EC 2.7.8.-
   alditol + a cardiolipin <=> 2 sn-glycerol 3-phosphate(2-)  (intracellular)
   Genes: TherJR_0909
   KEGG R07390

10. Phosphatidylglycerophosphate phosphohydrolase (MNXR56093_i), EC 3.1.3.27
   H2O + 3-(3-sn-phosphatidyl)-sn-glycerol 1-phosphate <=> sn-glycerol 3-phosphate(2-) + phosphate  (intracellular)
   KEGG R02029

11. CTP:sn-glycerol-3-phosphate cytidylyltransferase (MNXR2434_i), EC 2.7.7.39
   H(+) + diphosphate(3-) + CDP-glycerol(2-) <=> H(+) + CTP(3-) + sn-glycerol 3-phosphate(2-)  (intracellular)
   KEGG R00856

12. CTP:1,2-diacyl-sn-glycerol 3-phosphotransferase (MNXR61271_i), EC 2.7.1.174
   H(+) + a 1,2-diacylglycerol-3-phosphate + CDP <=> 1,2-diacyl-sn-glycerol + CTP(3-)  (intracellular)
   Genes: TherJR_2177
   KEGG R09944

13. ATP:1,2-diacylglycerol 3-phosphotransferase (MNXR1417_i), EC 2.7.1.107
   H(+) + a 1,2-diacylglycerol-3-phosphate + ADP <=> ATP + 1,2-diacyl-sn-glycerol  (intracellular)
   Genes: TherJR_2177 or MetaCyc_GHIM_2225_MONOMER
   KEGG R02240

14. 1,2-diacyl-sn-glycerol 3-phosphate phosphohydrolase (MNXR4097_i), EC 3.1.3.4, 3.1.3.81
   1,2-diacyl-sn-glycerol + phosphate <=> a 1,2-diacylglycerol-3-phosphate + H2O  (intracellular)
   Genes: TherJR_2177
   KEGG R02239

15. CDP-choline:1,2-diacyl-sn-glycerol cholinephosphotransferase (MNXR25388_i), EC 2.7.8.2
   H(+) + a 1,2-diacyl-sn-glycero-3-phosphocholine + CMP <=> CDP-choline(1-) + 1,2-diacyl-sn-glycerol  (intracellular)
   KEGG R01321

16. CTP:choline-phosphate cytidylyltransferase (MNXR1143_i), EC 2.7.7.15
   H(+) + choline phosphate + CTP(3-) <=> H(+) + diphosphate(3-) + CDP-choline(1-)  (intracellular)
   KEGG R01890

17. L-1-phosphatidylethanolamine:L-serine phosphatidyltransferase (MNXR57369_i), EC 2.7.8.29
   ethanolamine + 3-sn-phosphatidyl-L-serine <=> sn-glycero-3-phosphoethanolamine zwitterion + L-serine  (intracellular)
   Genes: TherJR_1958
   KEGG R07376

18. Phsophatidyl-L-serine carboxy-lyase (MNXR56304_i), EC 4.1.1.65
   H(+) + 3-sn-phosphatidyl-L-serine <=> CO(2) + sn-glycero-3-phosphoethanolamine zwitterion  (intracellular)
   Genes: TherJR_1958 or MetaCyc_GHIM_2001_MONOMER
   KEGG R02055

19. ethanolamine ammonia-lyase (acetaldehyde-forming) (MNXR1921_i), EC 4.3.1.7
   NH4(+) + acetaldehyde <=> ethanolamine  (intracellular)
   Genes: TherJR_0034 or TherJR_0035 or TherJR_0036 or MetaCyc_GHIM_41_MONOMER or MetaCyc_GHIM_42_MONOMER
   KEGG R00749

20. ATP:ethanolamine O-phosphotransferase (MNXR1922_i), EC 2.7.1.82
   H(+) + phosphoethanolamine + ADP <=> ethanolamine + ATP  (intracellular)
   Genes: MetaCyc_GHIM_29_MONOMER
   KEGG R01468

21. ATP:choline phosphotransferase (MNXR1153_i), EC 2.7.1.32
   H(+) + choline phosphate + ADP <=> ATP + choline  (intracellular)
   Genes: MetaCyc_GHIM_29_MONOMER
   KEGG R01021